Valine, leucine and isoleucine degradation in Mycoplasma genitalium M2321
Subsystem of Path2Models BMID000000142313, a genome-scale metabolic model of Mycoplasma genitalium M2321. It holds 4 reactions and 4 genes.
The model assigns no subsystems; reactions are grouped by the KEGG pathway of their KEGG reaction, so a group may be only a fragment of its pathway. Arrows are two-way because the pipeline did not curate directions.

1. R07603 (MNXR60447_i), EC 1.2.4.4
   2 H(+) + (S)-3-methyl-2-oxovalerate + Thiamine diphosphate <-> CO(2) + 2-Methyl-1-hydroxybutyl-TPP  (intracellular)
   Genes: CM9_01615
   KEGG R07603

2. R07604 (MNXR60448_i), EC 1.2.4.4
   H(+) + [Dihydrolipoyllysine-residue (2-methylpropanoyl)transferase] S-(2-methylbutanoyl)dihydrolipoyllysine + Thiamine diphosphate <-> 2-Methyl-1-hydroxybutyl-TPP + Enzyme N6-(lipoyl)lysine  (intracellular)
   Genes: CM9_01615
   KEGG R07604

3. enzyme N6-(dihydrolipoyl)lysine:NAD+ oxidoreductase (MNXR60456_i), EC 1.8.1.4
   H(+) + NADH(2-) + Enzyme N6-(lipoyl)lysine <-> dihydrolipoylprotein + NAD(+)  (intracellular)
   Genes: CM9_01615 or CM9_01620 or CM9_01625 or CM9_01630
   KEGG R07618

4. (S)-2-methylbutanoyl-CoA:enzyme N6-(dihydrolipoyl)lysine S-(2-methylbutanoyl)transferase (MNXR59455_i), EC 2.3.1.168
   dihydrolipoylprotein + 2-methylbutanoyl-CoA <-> CoA + [Dihydrolipoyllysine-residue (2-methylpropanoyl)transferase] S-(2-methylbutanoyl)dihydrolipoyllysine  (intracellular)
   Genes: CM9_01615
   KEGG R03174